One subsystem of filtered-Reactions.tbl (DriesClose/Validation-PaRMMoSaHN), a genome-scale metabolic model of an organism or community that the file does not name: 10 reactions and 3 genes.

reaction | equation | compartment | EC | gene rule | PMID
citrate hydroxymutase | Citrate <-> Isocitrate | cytosol | 4.2.1.3, 4.2.1.4 | NOEMGP_00490 or NOEMGP_01900 | -
isocitrate hydro-lyase (cis-aconitate-forming) | Isocitrate <-> H2O + cis-Aconitate | cytosol | 4.2.1.3, 4.2.1.4 | NOEMGP_00490 or NOEMGP_01900 | -
citrate hydro-lyase (cis-aconitate-forming) | Citrate <-> H2O + cis-Aconitate | cytosol | 4.2.1.3, 4.2.1.4 | NOEMGP_00490 or NOEMGP_01900 | -
isocitrate hydro-lyase (cis-aconitate-forming) | D-threo-Isocitric acid <-> H2O + cis-Aconitate | cytosol | 4.2.1.3, 4.2.1.4 | NOEMGP_00490 or NOEMGP_01900 | -
isocitrate hydro-lyase (cis-aconitate-forming) | D-erythro-Isocitric acid <-> H2O + cis-Aconitate | cytosol | 4.2.1.3, 4.2.1.4 | NOEMGP_00490 or NOEMGP_01900 | -
citrate hydroxymutase | Citrate <-> D-threo-Isocitric acid | cytosol | 4.2.1.3, 4.2.1.4 | NOEMGP_00490 or NOEMGP_01900 | -
citrate hydroxymutase | Citrate <-> D-erythro-Isocitric acid | cytosol | 4.2.1.3, 4.2.1.4 | NOEMGP_00490 or NOEMGP_01900 | -
pyruvate ferredoxin oxidoreductase | CO2 + H+ + Acetyl-CoA + 2 Reducedferredoxin <-> Pyruvate + CoA + 2 Oxidizedferredoxin | cytosol | 1.2.7.1, 1.2.7.2 | NOEMGP_03035 | -
PDH2 | Pyruvate + 2 H+ + CoA + FMN -> CO2 + Acetyl-CoA + FMNH2 | cytosol | 1.2.7.1, 1.2.7.2 | NOEMGP_03035 | -
2-oxobutanoate:ferredoxin 2-oxidoreductase (CoA-propionylating) | CoA + 2-Oxobutyrate + 2 Oxidizedferredoxin -> CO2 + H+ + Propionyl-CoA + 2 Reducedferredoxin | cytosol | 1.2.7.1, 1.2.7.2 | NOEMGP_03035 | -

Genes: NOEMGP_00490, NOEMGP_01900, NOEMGP_03035

Subsystem: reductive TCA cycle I